A KEGG organism pathway
Organism: Acinetobacter sp. TTH0-4 (Prokaryotes > Bacteria > other Gammaproteobacteria > Acinetobacter)
Derived from the reference map by orthology, which does not show that the pathway is active here.
Only part of this genome's gene assignments is listed here. (part 5 of 7)

## Reaction sequence 68 (genes listed for only part of it)
1) Acetyl-CoA <=> Malonyl-CoA. ATP + Acetyl-CoA + HCO3- <=> ADP + Orthophosphate + Malonyl-CoA (R00742, EC 6.4.1.2). Catalysed by acetyl-CoA carboxylase, biotin carboxylase subunit: AMQ28_01075; acetyl-CoA carboxylase carboxyl transferase subunit alpha: AMQ28_05255; acetyl-CoA carboxylase carboxyl transferase subunit beta: AMQ28_11100; acetyl-CoA carboxylase biotin carboxyl carrier protein: AMQ28_01070.
2) Malonyl-CoA <=> Malonyl-[acyl-carrier protein]. Malonyl-CoA + Acyl-carrier protein <=> CoA + Malonyl-[acyl-carrier protein] (R01626, EC 2.3.1.39). Catalysed by [acyl-carrier-protein] S-malonyltransferase: AMQ28_04795.
3) From the substrate of step 1: Acetyl-CoA <=> Acetyl-[acyl-carrier protein]. Reaction R01624.
4) Acetyl-[acyl-carrier protein] + Malonyl-[acyl-carrier protein] <=> Acetoacetyl-[acp]. Reaction R04355 (AMQ28_11415), as in step 1 of reaction sequence 1.

## Reaction sequence 69 (genes listed for only part of it)
1) GMP <=> Guanosine. GMP + H2O <=> Guanosine + Orthophosphate (R01227, EC 3.1.3.5). Catalysed by 5'/3'-nucleotidase: AMQ28_02715.
2) Guanosine <=> Guanine. Guanosine + Orthophosphate <=> Guanine + alpha-D-Ribose 1-phosphate (R02147, EC 2.4.2.1). Catalysed by purine-nucleoside/S-methyl-5'-thioadenosine phosphorylase / adenosine deaminase: AMQ28_12140; purine/pyrimidine-nucleoside phosphorylase: AMQ28_06650.
3) Guanine <=> Xanthine. Guanine + H2O <=> Xanthine + Ammonia (R01676, EC 3.5.4.3). Catalysed by guanine deaminase: AMQ28_08145.
4) Xanthine <=> Urate. Reaction R02103 or R02107.

## Reaction sequence 70 (genes listed for only part of it)
1) Dimethylallyl diphosphate + Isopentenyl diphosphate <=> Geranyl diphosphate. Dimethylallyl diphosphate + Isopentenyl diphosphate <=> Diphosphate + Geranyl diphosphate (R01658, EC 2.5.1.1). Catalysed by farnesyl diphosphate synthase: AMQ28_11795.
2) Geranyl diphosphate + Isopentenyl diphosphate <=> trans,trans-Farnesyl diphosphate. Geranyl diphosphate + Isopentenyl diphosphate <=> Diphosphate + trans,trans-Farnesyl diphosphate (R02003, EC 2.5.1.10). Catalysed by farnesyl diphosphate synthase: AMQ28_11795.
3) trans,trans-Farnesyl diphosphate + Isopentenyl diphosphate <=> Geranylgeranyl diphosphate. Reaction R02061.

## Reaction sequence 71 (genes listed for only part of it)
1) L-Methionine <=> S-Adenosyl-L-methionine. Orthophosphate + Diphosphate + S-Adenosyl-L-methionine <=> ATP + L-Methionine + H2O (R00177, EC 2.5.1.6). Catalysed by S-adenosylmethionine synthetase: AMQ28_13485.
2) S-Adenosyl-L-methionine <=> S-Adenosyl-L-homocysteine. Reaction R04858.
3) S-Adenosyl-L-homocysteine <=> L-Homocysteine. S-Adenosyl-L-homocysteine + H2O <=> Adenosine + L-Homocysteine (R00192, EC 3.13.2.1). Catalysed by adenosylhomocysteinase: AMQ28_03405.
4) L-Serine + L-Homocysteine <=> L-Cystathionine. Reaction R01290.

## Reaction sequence 72 (genes listed for only part of it)
1) Triacylglycerol <=> 1,2-Diacyl-sn-glycerol. Triacylglycerol + H2O <=> 1,2-Diacyl-sn-glycerol + Fatty acid (R02250, EC 3.1.1.3). Catalysed by triacylglycerol lipase: AMQ28_09900, AMQ28_09905.
2) 1,2-Diacyl-sn-glycerol <=> 1-Acylglycerol. 1,2-Diacyl-sn-glycerol + H2O <=> 1-Acylglycerol + Fatty acid (R02687, EC 3.1.1.3). Catalysed by triacylglycerol lipase: AMQ28_09900, AMQ28_09905.
3) 1-Acylglycerol <=> Glycerol. Reaction R01351.

## Reaction sequence 73 (genes listed for only part of it)
1) alpha-D-Glucose <=> alpha-D-Glucose 6-phosphate. Reaction R01786 or R02189.
2) alpha-D-Glucose 6-phosphate <=> D-Glucose 1-phosphate. D-Glucose 1-phosphate <=> alpha-D-Glucose 6-phosphate (R00959, EC 5.4.2.2). Catalysed by phosphomannomutase / phosphoglucomutase: AMQ28_11525.
3) D-Glucose 1-phosphate <=> UDP-glucose. UTP + D-Glucose 1-phosphate <=> Diphosphate + UDP-glucose (R00289, EC 2.7.7.9). Catalysed by UTP--glucose-1-phosphate uridylyltransferase: AMQ28_07695.

## Reaction sequence 74 (genes listed for only part of it)
1) UDP-N-acetyl-alpha-D-glucosamine <=> UDP-N-acetyl-2-amino-2-deoxy-D-glucuronate. UDP-N-acetyl-alpha-D-glucosamine + 2 NAD+ + H2O <=> UDP-N-acetyl-2-amino-2-deoxy-D-glucuronate + 2 NADH + 2 H+ (R00421, EC 1.1.1.136). Catalysed by UDP-N-acetyl-D-glucosamine/UDP-N-acetyl-D-galactosamine dehydrogenase: AMQ28_07765.
2) UDP-N-acetyl-2-amino-2-deoxy-D-glucuronate <=> UDP-N-acetyl-D-galactosaminuronic acid. Reaction R08706.
3) From the substrate of step 1: UDP-N-acetyl-alpha-D-glucosamine <=> UDP-N-acetyl-D-galactosamine. Reaction R00418.
4) UDP-N-acetyl-D-galactosamine <=> UDP-N-acetyl-D-galactosaminuronic acid. UDP-N-acetyl-D-galactosamine + 2 NAD+ + H2O <=> UDP-N-acetyl-D-galactosaminuronic acid + 2 NADH + 2 H+ (R06894, EC 1.1.1.-). Catalysed by UDP-N-acetyl-D-glucosamine/UDP-N-acetyl-D-galactosamine dehydrogenase: AMQ28_07765.

## Reaction sequence 75 (genes listed for only part of it)
1) S,S-Dimethyl-beta-propiothetin <=> 3-(Methylthio)propanoate. Reaction R10333.
2) 3-(Methylthio)propanoate <=> 3-(Methylthio)propanoyl-CoA. ATP + 3-(Methylthio)propanoate + CoA <=> AMP + Diphosphate + 3-(Methylthio)propanoyl-CoA (R10820, EC 6.2.1.44). Catalysed by 3-(methylthio)propionyl---CoA ligase: AMQ28_05685.
3) 3-(Methylthio)propanoyl-CoA <=> 3-(Methylthio)acryloyl-CoA. 3-(Methylthio)propanoyl-CoA + Acceptor <=> 3-(Methylthio)acryloyl-CoA + Reduced acceptor (R11130, EC 1.3.99.41). Catalysed by 3-(methylsulfanyl)propanoyl-CoA dehydrogenase: AMQ28_10035, AMQ28_11010, AMQ28_11015.
4) 3-(Methylthio)acryloyl-CoA <=> Methanethiol + Acetaldehyde. Reaction R10936.

## Further reactions
- (25R)-3alpha,7alpha,12alpha-Trihydroxy-5beta-cholestan-26-oyl-CoA <=> (25S)-3alpha,7alpha,12alpha-Trihydroxy-5beta-cholestan-26-oyl-CoA (R08734, EC 5.1.99.4). Catalysed by alpha-methylacyl-CoA racemase: AMQ28_04720.
- (25R)-3alpha,7alpha-Dihydroxy-5beta-cholestanoyl-CoA <=> (25S)-3alpha,7alpha-Dihydroxy-5beta-cholestanoyl-CoA (R08739, EC 5.1.99.4). Catalysed by alpha-methylacyl-CoA racemase: AMQ28_04720.
- 3-Hydroxypropionyl-CoA <=> Propenoyl-CoA. 3-Hydroxypropionyl-CoA <=> Propenoyl-CoA + H2O (R03045, EC 4.2.1.17). Catalysed by enoyl-CoA hydratase: AMQ28_00735; 3-hydroxyacyl-CoA dehydrogenase / enoyl-CoA hydratase / 3-hydroxybutyryl-CoA epimerase: AMQ28_04735; 3-hydroxyacyl-CoA dehydrogenase / enoyl-CoA hydratase / 3-hydroxybutyryl-CoA epimerase / enoyl-CoA isomerase: fadB.
- 3-Oxo-OPC8-CoA <=> OPC6-CoA. OPC6-CoA + Acetyl-CoA <=> CoA + 3-Oxo-OPC8-CoA (R07891, EC 2.3.1.16). Catalysed by acetyl-CoA acyltransferase: fadA.
- 3-Oxo-OPC6-CoA <=> OPC4-CoA. OPC4-CoA + Acetyl-CoA <=> CoA + 3-Oxo-OPC6-CoA (R07895, EC 2.3.1.16). Catalysed by acetyl-CoA acyltransferase: fadA.
- 3-Oxo-OPC4-CoA <=> (+)-7-Isojasmonic acid CoA. (+)-7-Isojasmonic acid CoA + Acetyl-CoA <=> CoA + 3-Oxo-OPC4-CoA (R07899, EC 2.3.1.16). Catalysed by acetyl-CoA acyltransferase: fadA.
- 2-Oxoglutarate <=> L-Glutamate. L-Glutamate + NADP+ + H2O <=> 2-Oxoglutarate + Ammonia + NADPH + H+ (R00248, EC 1.4.1.13, 1.4.1.4). Catalysed by glutamate dehydrogenase (NADP+): AMQ28_12425; glutamate synthase (NADPH) large chain: gltB (AMQ28_09760); glutamate synthase (NADPH) small chain: AMQ28_09765.
- D-Erythrose 4-phosphate + Glycerone phosphate <=> Sedoheptulose 1,7-bisphosphate. Sedoheptulose 1,7-bisphosphate <=> Glycerone phosphate + D-Erythrose 4-phosphate (R01829, EC 4.1.2.13). Catalysed by fructose-bisphosphate aldolase, class II: AMQ28_13955.
- 5'-Methylthioadenosine <=> 5-Methylthio-D-ribose. 5'-Methylthioadenosine + H2O <=> Adenine + 5-Methylthio-D-ribose (R01401, EC 3.2.2.9). Catalysed by adenosylhomocysteine nucleosidase: AMQ28_08260.
- 5'-Methylthioadenosine <=> S-Methyl-5-thio-D-ribose 1-phosphate. 5'-Methylthioadenosine + Orthophosphate <=> Adenine + S-Methyl-5-thio-D-ribose 1-phosphate (R01402, EC 2.4.2.28). Catalysed by purine-nucleoside/S-methyl-5'-thioadenosine phosphorylase / adenosine deaminase: AMQ28_12140.
- 4-Methylthio-2-oxobutanoic acid <=> L-Methionine. 4-Methylthio-2-oxobutanoic acid + L-Glutamate <=> L-Methionine + 2-Oxoglutarate (R07396, EC 2.6.1.57). Catalysed by aromatic-amino-acid transaminase: AMQ28_00450.
- 5-Oxopentanoate <=> Glutarate. 5-Oxopentanoate + NAD+ + H2O <=> Glutarate + NADH + H+ (R02401, EC 1.2.1.20). Catalysed by succinate-semialdehyde dehydrogenase / glutarate-semialdehyde dehydrogenase: gabD (AMQ28_12770).
- Glutaryl-CoA <=> Crotonoyl-CoA. Glutaryl-CoA + Electron-transferring flavoprotein <=> Crotonoyl-CoA + Reduced electron-transferring flavoprotein + CO2 (R02488, EC 1.3.8.6). Catalysed by glutaryl-CoA dehydrogenase: AMQ28_03445.
- 2-Phosphoglycolate <=> Glycolate. 2-Phosphoglycolate + H2O <=> Glycolate + Orthophosphate (R01334, EC 3.1.3.18). Catalysed by phosphoglycolate phosphatase: AMQ28_06235, AMQ28_09360, AMQ28_11405.
- Hydroxypyruvate <=> D-Glycerate. D-Glycerate + NADP+ <=> Hydroxypyruvate + NADPH + H+ (R01392, EC 1.1.1.79, 1.1.1.81). Catalysed by glyoxylate/hydroxypyruvate/2-ketogluconate reductase: AMQ28_02195.
- Glycine <=> Ammonia. Glycine + Tetrahydrofolate + NAD+ <=> 5,10-Methylenetetrahydrofolate + Ammonia + CO2 + NADH + H+ (R01221, EC 1.4.1.27). Catalysed by dihydrolipoyl dehydrogenase: AMQ28_12260; glycine cleavage system H protein: AMQ28_00475.
- Uridine <=> alpha-D-Ribose 1-phosphate. Uridine + Orthophosphate <=> Uracil + alpha-D-Ribose 1-phosphate (R01876, EC 2.4.2.2). Catalysed by purine/pyrimidine-nucleoside phosphorylase: AMQ28_06650.
- Demethylmenaquinol <=> Menaquinol. Demethylmenaquinol + S-Adenosyl-L-methionine <=> Menaquinol + S-Adenosyl-L-homocysteine (R09736, EC 2.1.1.163). Catalysed by demethylmenaquinone methyltransferase / 2-methoxy-6-polyprenyl-1,4-benzoquinol methylase: AMQ28_06510.
- UDP-glucose <=> UDP-glucuronate. UDP-glucose + H2O + 2 NAD+ <=> UDP-glucuronate + 2 NADH + 2 H+ (R00286, EC 1.1.1.22). Catalysed by UDPglucose 6-dehydrogenase: AMQ28_07690.
- trans-Cinnamate <=> cis-3-(3-Carboxyethenyl)-3,5-cyclohexadiene-1,2-diol. trans-Cinnamate + Oxygen + NADH + H+ <=> cis-3-(3-Carboxyethenyl)-3,5-cyclohexadiene-1,2-diol + NAD+ (R06783, EC 1.14.12.19). Catalysed by 3-phenylpropionate/trans-cinnamate dioxygenase ferredoxin reductase component: AMQ28_08990.
- 5-Carboxy-2-pentenoyl-CoA <=> (3S)-3-Hydroxyadipyl-CoA. 5-Carboxy-2-pentenoyl-CoA + H2O <=> (3S)-3-Hydroxyadipyl-CoA (R06942, EC 4.2.1.17). Catalysed by enoyl-CoA hydratase: AMQ28_00735; 3-hydroxyacyl-CoA dehydrogenase / enoyl-CoA hydratase / 3-hydroxybutyryl-CoA epimerase: AMQ28_04735; 3-hydroxyacyl-CoA dehydrogenase / enoyl-CoA hydratase / 3-hydroxybutyryl-CoA epimerase / enoyl-CoA isomerase: fadB.
- (3S)-3-Hydroxyadipyl-CoA <=> 3-Oxoadipyl-CoA. (3S)-3-Hydroxyadipyl-CoA + NAD+ <=> 3-Oxoadipyl-CoA + NADH + H+ (R06941, EC 1.1.1.35). Catalysed by 3-hydroxyacyl-CoA dehydrogenase / enoyl-CoA hydratase / 3-hydroxybutyryl-CoA epimerase: AMQ28_04735; 3-hydroxyacyl-CoA dehydrogenase / enoyl-CoA hydratase / 3-hydroxybutyryl-CoA epimerase / enoyl-CoA isomerase: fadB.
- 3-Oxoadipyl-CoA <=> Succinyl-CoA. Succinyl-CoA + Acetyl-CoA <=> CoA + 3-Oxoadipyl-CoA (R00829, EC 2.3.1.16). Catalysed by acetyl-CoA acyltransferase: fadA.
- Coproporphyrin III <=> Fe-coproporphyrin III. Fe-coproporphyrin III + 2 H+ <=> Coproporphyrin III + Fe2+ (R11329, EC 4.99.1.9). Catalysed by protoporphyrin/coproporphyrin ferrochelatase: AMQ28_06365.
- D-Mannose 6-phosphate <=> D-Mannose 1-phosphate (R01818, EC 5.4.2.8). Catalysed by phosphomannomutase: AMQ28_07675; phosphomannomutase / phosphoglucomutase: AMQ28_11525.
- Oxaloacetate <=> L-Aspartate. L-Aspartate + 2-Oxoglutarate <=> Oxaloacetate + L-Glutamate (R00355, EC 2.6.1.1). Catalysed by aspartate aminotransferase: AMQ28_12850.
- Pyruvate <=> L-Alanine. L-Alanine + 2-Oxoglutarate <=> Pyruvate + L-Glutamate (R00258, EC 2.6.1.2). Catalysed by alanine-synthesizing transaminase: AMQ28_13330.
- Indoleglycerol phosphate <=> Indole. Indoleglycerol phosphate <=> Indole + D-Glyceraldehyde 3-phosphate (R02340, EC 4.2.1.20). Catalysed by tryptophan synthase alpha chain: AMQ28_11095; tryptophan synthase beta chain: AMQ28_11070.
- Acetate <=> Acetyl-CoA. ATP + Acetate + CoA <=> AMP + Diphosphate + Acetyl-CoA (R00235, EC 6.2.1.1). Catalysed by acetyl-CoA synthetase: AMQ28_01295, AMQ28_08735.
- 5,10-Methylenetetrahydrofolate <=> 5-Methyltetrahydrofolate. 5-Methyltetrahydrofolate + NAD+ <=> 5,10-Methylenetetrahydrofolate + NADH + H+ (R07168, EC 1.5.1.54). Catalysed by methylenetetrahydrofolate reductase (NADH): AMQ28_03410.
- Thiamin monophosphate <=> Thiamine. Thiamin monophosphate + H2O <=> Thiamine + Orthophosphate (R02135, EC 3.1.3.100). Catalysed by ribosome biogenesis GTPase / thiamine phosphate phosphatase: AMQ28_05315.
- 2-trans,6-trans-Farnesal <=> Farnesoic acid. 2-trans,6-trans-Farnesal + NAD+ + H2O <=> Farnesoic acid + NADH + H+ (R08146, EC 1.2.1.3). Catalysed by aldehyde dehydrogenase (NAD+): AMQ28_01610.
- 5-Hydroxyisourate <=> 5-Hydroxy-2-oxo-4-ureido-2,5-dihydro-1H-imidazole-5-carboxylate. 5-Hydroxyisourate + H2O <=> 5-Hydroxy-2-oxo-4-ureido-2,5-dihydro-1H-imidazole-5-carboxylate (R06601, EC 3.5.2.17). Catalysed by 5-hydroxyisourate hydrolase: AMQ28_00910.
- L-Threonine <=> 2-Oxobutanoate. L-Threonine <=> 2-Oxobutanoate + Ammonia (R00996, EC 4.3.1.19). Catalysed by threonine dehydratase: AMQ28_14170.
- S-Adenosyl-L-homocysteine <=> S-Ribosyl-L-homocysteine. S-Adenosyl-L-homocysteine + H2O <=> S-Ribosyl-L-homocysteine + Adenine (R00194, EC 3.2.2.9). Catalysed by adenosylhomocysteine nucleosidase: AMQ28_08260.
- 7,8-Dihydroneopterin 3'-triphosphate <=> 6-Pyruvoyltetrahydropterin. 7,8-Dihydroneopterin 3'-triphosphate <=> 6-Pyruvoyltetrahydropterin + Triphosphate (R04286, EC 4.2.3.12). Catalysed by 6-pyruvoyltetrahydropterin/6-carboxytetrahydropterin synthase: AMQ28_01675.
- Ammonia <=> L-Glutamine. ATP + L-Glutamate + Ammonia <=> ADP + Orthophosphate + L-Glutamine (R00253, EC 6.3.1.2). Catalysed by glutamine synthetase: glnA (AMQ28_12765).
- (2R)-3-Sulfolactate <=> 3-Sulfopyruvate. (2R)-3-Sulfolactate + NAD+ <=> 3-Sulfopyruvate + NADH + H+ (R07136, EC 1.1.1.37). Catalysed by malate dehydrogenase: AMQ28_10480.
- L-Aspartate 4-semialdehyde <=> L-2,4-Diaminobutanoate. L-Glutamate + L-Aspartate 4-semialdehyde <=> 2-Oxoglutarate + L-2,4-Diaminobutanoate (R06977, EC 2.6.1.76). Catalysed by diaminobutyrate-2-oxoglutarate transaminase: AMQ28_02805.
- Propanoyl-CoA <=> Propenoyl-CoA. Electron-transferring flavoprotein + Propanoyl-CoA <=> Reduced electron-transferring flavoprotein + Propenoyl-CoA (R04432, EC 1.3.8.1). Catalysed by butyryl-CoA dehydrogenase: AMQ28_00730.
- 5-Carboxymethyl-2-hydroxymuconate <=> 5-Carboxy-2-oxohept-3-enedioate (R04379, EC 5.3.3.10). Catalysed by 5-carboxymethyl-2-hydroxymuconate isomerase: AMQ28_11395.
- Acetoacetate <=> (R)-3-Hydroxybutanoate. (R)-3-Hydroxybutanoate + NAD+ <=> Acetoacetate + NADH + H+ (R01361, EC 1.1.1.30). Catalysed by 3-hydroxybutyrate dehydrogenase: AMQ28_03530.
- 1-Dephospho-KDO2-lipid A <=> 1-PEtN-KDO2-lipid A. Phosphatidylethanolamine + 1-Dephospho-KDO2-lipid A <=> Diacylglycerol + 1-PEtN-KDO2-lipid A (R12202, EC 2.7.8.43). Catalysed by lipid A ethanolaminephosphotransferase: AMQ28_11835.
- L-Serine <=> Pyruvate. L-Serine <=> Pyruvate + Ammonia (R00220, EC 4.3.1.19). Catalysed by threonine dehydratase: AMQ28_14170.
- 3-Aminopropanal <=> beta-Alanine. 3-Aminopropanal + NAD+ + H2O <=> beta-Alanine + NADH + H+ (R00904, EC 1.2.1.3). Catalysed by aldehyde dehydrogenase (NAD+): AMQ28_01610.
- 8-Amino-7-(carboxyamino)nonanoate <=> Dethiobiotin. 8-Amino-7-(carboxyamino)nonanoate + ATP <=> Dethiobiotin + ADP + Orthophosphate (R12934, EC 6.3.3.3). Catalysed by dethiobiotin synthetase: AMQ28_04840.
- 1D-myo-Inositol 3-phosphate <=> myo-Inositol. 1D-myo-Inositol 3-phosphate + H2O <=> myo-Inositol + Orthophosphate (R01187, EC 3.1.3.25). Catalysed by myo-inositol-1(or 4)-monophosphatase: AMQ28_10065.
- N4-Acetylaminobutanal <=> 4-Acetamidobutanoate. N4-Acetylaminobutanal + NAD+ + H2O <=> 4-Acetamidobutanoate + NADH + H+ (R05050, EC 1.2.1.3). Catalysed by aldehyde dehydrogenase (NAD+): AMQ28_01610.
- (S)-Malate <=> Pyruvate + CO2. (S)-Malate + NADP+ <=> Pyruvate + CO2 + NADPH + H+ (R00216, EC 1.1.1.40). Catalysed by malate dehydrogenase (oxaloacetate-decarboxylating)(NADP+): AMQ28_03425.
- Dihydrolipoylprotein <=> Lipoylprotein. Dihydrolipoylprotein + NAD+ <=> Lipoylprotein + NADH + H+ (R03815, EC 1.8.1.4). Catalysed by dihydrolipoyl dehydrogenase: AMQ28_12260.
- UDP-alpha-D-galactose <=> UDP-glucose. UDP-glucose <=> UDP-alpha-D-galactose (R00291, EC 5.1.3.2). Catalysed by UDP-glucose 4-epimerase: AMQ28_00365, AMQ28_07680.
- sn-Glycerol 3-phosphate <=> 1-Acyl-sn-glycerol 3-phosphate. sn-Glycerol 3-phosphate + Acyl-CoA <=> 1-Acyl-sn-glycerol 3-phosphate + CoA (R00851, EC 2.3.1.15). Catalysed by glycerol-3-phosphate O-acyltransferase: AMQ28_00555, AMQ28_10130.
- 1,2-Diacyl-sn-glycerol <=> Triacylglycerol. Triacylglycerol + CoA <=> 1,2-Diacyl-sn-glycerol + Acyl-CoA (R02251, EC 2.3.1.20). Catalysed by wax synthase / diacylglycerol O-acyltransferase: AMQ28_11725.
- 2,5-Dioxopentanoate <=> 2-Oxoglutarate. 2,5-Dioxopentanoate + NADP+ + H2O <=> 2-Oxoglutarate + NADPH + H+ (R00264, EC 1.2.1.26, 1.2.1.3). Catalysed by aldehyde dehydrogenase (NAD+): AMQ28_01610; 2,5-dioxopentanoate dehydrogenase: AMQ28_04630, AMQ28_04645.
- (S)-1-Pyrroline-5-carboxylate <=> L-Proline. L-Proline + NAD+ <=> (S)-1-Pyrroline-5-carboxylate + NADH + H+ (R01248, EC 1.5.1.2). Catalysed by pyrroline-5-carboxylate reductase: AMQ28_05245.
- Prephenate <=> 3-(4-Hydroxyphenyl)pyruvate. Prephenate + NAD+ <=> 3-(4-Hydroxyphenyl)pyruvate + CO2 + NADH + H+ (R01728, EC 1.3.1.12). Catalysed by cyclohexadieny/prephenate dehydrogenase / 3-phosphoshikimate 1-carboxyvinyltransferase: AMQ28_02475.
- Succinate semialdehyde <=> Succinate. Succinate semialdehyde + NAD+ + H2O <=> Succinate + NADH + H+ (R00713, EC 1.2.1.16). Catalysed by succinate-semialdehyde dehydrogenase / glutarate-semialdehyde dehydrogenase: gabD.
- Succinate semialdehyde <=> Succinate. Succinate semialdehyde + NADP+ + H2O <=> Succinate + NADPH + H+ (R00714, EC 1.2.1.16, 1.2.1.79). Catalysed by succinate-semialdehyde dehydrogenase / glutarate-semialdehyde dehydrogenase: gabD.
- L-Arogenate <=> L-Phenylalanine. L-Arogenate <=> L-Phenylalanine + H2O + CO2 (R00691, EC 4.2.1.51). Catalysed by chorismate mutase / prephenate dehydratase: AMQ28_02480.
- D-Glucose 1-phosphate <=> D-Glucose 6-phosphate (R08639, EC 5.4.2.2). Catalysed by phosphomannomutase / phosphoglucomutase: AMQ28_11525.
- Hexadecanoic acid <=> Palmitoyl-CoA. ATP + Hexadecanoic acid + CoA <=> AMP + Palmitoyl-CoA + Diphosphate (R01280, EC 6.2.1.3). Catalysed by long-chain-fatty-acid---CoA ligase: AMQ28_06920.
- Ubiquinone + NADH + H+ => Ubiquinol + NAD+. Ubiquinone + NADH + H+ + 4 H+ <=> Ubiquinol + NAD+ + 4 H+ (R11945, EC 7.1.1.2). Catalysed by NADH-quinone oxidoreductase subunit A: AMQ28_04565; NADH-quinone oxidoreductase subunit B: AMQ28_04560; NADH-quinone oxidoreductase subunit E: AMQ28_04550; NADH-quinone oxidoreductase subunit F: AMQ28_04545; NADH-quinone oxidoreductase subunit G: AMQ28_04540; NADH-quinone oxidoreductase subunit H: AMQ28_04535; NADH-quinone oxidoreductase subunit I: AMQ28_04530; NADH-quinone oxidoreductase subunit J: AMQ28_04525; NADH-quinone oxidoreductase subunit K: AMQ28_04520; NADH-quinone oxidoreductase subunit L: AMQ28_04515; NADH-quinone oxidoreductase subunit M: AMQ28_04510; NADH-quinone oxidoreductase subunit N: AMQ28_04505; NADH-quinone oxidoreductase subunit C/D: AMQ28_04555.
- D-Ribose 5-phosphate <=> 5-Phospho-alpha-D-ribose 1-diphosphate. ATP + D-Ribose 5-phosphate <=> AMP + 5-Phospho-alpha-D-ribose 1-diphosphate (R01049, EC 2.7.6.1). Catalysed by ribose-phosphate pyrophosphokinase: AMQ28_12080.
- Anthranilate <=> Catechol. Anthranilate + Oxygen + NADH + H+ <=> Catechol + Ammonia + CO2 + NAD+ (R00823, EC 1.14.12.1). Catalysed by anthranilate 1,2-dioxygenase (deaminating, decarboxylating) large subunit: AMQ28_12695; anthranilate 1,2-dioxygenase (deaminating, decarboxylating) small subunit: AMQ28_12690.
- Anthranilate <=> Catechol. Anthranilate + Oxygen + NADPH + H+ <=> Catechol + Ammonia + CO2 + NADP+ (R00825, EC 1.14.12.1). Catalysed by anthranilate 1,2-dioxygenase (deaminating, decarboxylating) large subunit: AMQ28_12695; anthranilate 1,2-dioxygenase (deaminating, decarboxylating) small subunit: AMQ28_12690.
- 2-Oxoadipate <=> Glutaryl-CoA. 2-Oxoadipate + CoA + NAD+ <=> Glutaryl-CoA + CO2 + NADH + H+ (R01933, EC 1.2.1.-). Catalysed by dihydrolipoyl dehydrogenase: AMQ28_12260; 2-oxoglutarate dehydrogenase E2 component (dihydrolipoamide succinyltransferase): AMQ28_12255.
- Malonyl-[acyl-carrier protein] + Hexadecanoyl-[acp] <=> 3-Oxostearoyl-[acp]. Hexadecanoyl-[acp] + Malonyl-[acyl-carrier protein] <=> 3-Oxostearoyl-[acp] + Acyl-carrier protein + CO2 (R07762, EC 2.3.1.41). Catalysed by 3-oxoacyl-[acyl-carrier-protein] synthase I: AMQ28_11415.
- 3-Oxostearoyl-[acp] <=> (3R)-3-Hydroxyoctadecanoyl-[acyl-carrier protein]. 3-Oxostearoyl-[acp] + NADPH + H+ <=> (3R)-3-Hydroxyoctadecanoyl-[acyl-carrier protein] + NADP+ (R07763, EC 1.1.1.100). Catalysed by 3-oxoacyl-[acyl-carrier protein] reductase: fabG, AMQ28_04790, AMQ28_11760.
- (3R)-3-Hydroxyoctadecanoyl-[acyl-carrier protein] <=> (2E)-Octadecenoyl-[acp]. (3R)-3-Hydroxyoctadecanoyl-[acyl-carrier protein] <=> (2E)-Octadecenoyl-[acp] + H2O (R07764, EC 2.3.1.-, 4.2.1.-). Catalysed by 3-hydroxyacyl-[acyl-carrier-protein] dehydratase: AMQ28_13865.
- (2E)-Octadecenoyl-[acp] <=> Octadecanoyl-[acyl-carrier protein]. (2E)-Octadecenoyl-[acp] + NADH + H+ <=> Octadecanoyl-[acyl-carrier protein] + NAD+ (R07765, EC 1.3.1.9). Catalysed by enoyl-[acyl-carrier protein] reductase I: AMQ28_05335.
- Retinol <=> Retinal. Retinol + NAD+ <=> Retinal + NADH + H+ (R02124, EC 1.1.1.1). Catalysed by alcohol dehydrogenase: AMQ28_01480, AMQ28_12015; S-(hydroxymethyl)glutathione dehydrogenase / alcohol dehydrogenase: AMQ28_00445; alcohol dehydrogenase, propanol-preferring: AMQ28_07090.
- Pantetheine 4'-phosphate <=> Dephospho-CoA. Dephospho-CoA + H2O <=> Pantetheine 4'-phosphate + AMP (R03036, EC 3.6.1.9). Catalysed by nucleoside triphosphate diphosphatase: AMQ28_05730.
- Acetoacetyl-CoA <=> Acetoacetate. Succinyl-CoA + Acetoacetate <=> Succinate + Acetoacetyl-CoA (R00410, EC 2.8.3.5). Catalysed by 3-oxoacid CoA-transferase subunit A: AMQ28_00675; 3-oxoacid CoA-transferase subunit B: AMQ28_00670.
- (S)-3-Hydroxybutanoyl-CoA <=> (R)-3-Hydroxybutanoyl-CoA (R03276, EC 5.1.2.3). Catalysed by 3-hydroxyacyl-CoA dehydrogenase / enoyl-CoA hydratase / 3-hydroxybutyryl-CoA epimerase: AMQ28_04735; 3-hydroxyacyl-CoA dehydrogenase / enoyl-CoA hydratase / 3-hydroxybutyryl-CoA epimerase / enoyl-CoA isomerase: fadB.
- Propanoyl-CoA <=> Propanoyl phosphate. Propanoyl-CoA + Orthophosphate <=> Propanoyl phosphate + CoA (R00921, EC 2.3.1.8). Catalysed by phosphate acetyltransferase: AMQ28_05490.
- Propanoyl-CoA <=> 2-Methylacetoacetyl-CoA. Propanoyl-CoA + Acetyl-CoA <=> CoA + 2-Methylacetoacetyl-CoA (R00927, EC 2.3.1.16). Catalysed by acetyl-CoA acyltransferase: fadA.
- 2,5-Dichloro-4-oxohex-2-enedioate <=> 2,5-Dichloro-carboxymethylenebut-2-en-4-olide. 2,5-Dichloro-carboxymethylenebut-2-en-4-olide + H2O <=> 2,5-Dichloro-4-oxohex-2-enedioate (R06835, EC 3.1.1.45). Catalysed by carboxymethylenebutenolidase: AMQ28_01565.
- Fumarate <=> L-Aspartate. L-Aspartate <=> Fumarate + Ammonia (R00490, EC 4.3.1.1). Catalysed by aspartate ammonia-lyase: aspA (AMQ28_02615).
- L-Glutamate <=> L-Glutamine. L-Glutamine + H2O <=> L-Glutamate + Ammonia (R00256, EC 3.5.1.38, 6.3.5.5). Catalysed by carbamoyl-phosphate synthase large subunit: carB; carbamoyl-phosphate synthase small subunit: AMQ28_03740; glutamin-(asparagin-)ase: AMQ28_09070.
- L-Glutamate <=> D-Glutamate (R00260, EC 5.1.1.3). Catalysed by glutamate racemase: AMQ28_06375.
- 2-Oxoglutarate <=> L-Glutamate. 2 L-Glutamate + NADP+ <=> L-Glutamine + 2-Oxoglutarate + NADPH + H+ (R00114, EC 1.4.1.13). Catalysed by glutamate synthase (NADPH) large chain: gltB; glutamate synthase (NADPH) small chain: AMQ28_09765.
- Glyoxylate <=> Glycolate. Glycolate + NADP+ <=> Glyoxylate + NADPH + H+ (R00465, EC 1.1.1.79). Catalysed by glyoxylate/hydroxypyruvate/2-ketogluconate reductase: AMQ28_02195.
- (4R)-4-Hydroxy-2-oxoglutarate <=> L-erythro-4-Hydroxyglutamate. L-erythro-4-Hydroxyglutamate + 2-Oxoglutarate <=> (4R)-4-Hydroxy-2-oxoglutarate + L-Glutamate (R05052, EC 2.6.1.1). Catalysed by aspartate aminotransferase: AMQ28_12850.
- Hydroxypyruvate <=> 2-Hydroxy-3-oxopropanoate (R01394, EC 5.3.1.22). Catalysed by hydroxypyruvate isomerase: AMQ28_10810.
- Pyruvate <=> (S)-Lactate. (S)-Lactate + 2 Ferricytochrome c <=> Pyruvate + 2 Ferrocytochrome c + 2 H+ (R00196, EC 1.1.2.3). Catalysed by L-lactate dehydrogenase (cytochrome): lldD (AMQ28_12665).
- Acetate <=> Acetyl adenylate. ATP + Acetate <=> Diphosphate + Acetyl adenylate (R00316, EC 6.2.1.1). Catalysed by acetyl-CoA synthetase: AMQ28_01295, AMQ28_08735.
- Acetyl adenylate <=> Acetyl-CoA. Acetyl adenylate + CoA <=> AMP + Acetyl-CoA (R00236, EC 6.2.1.1). Catalysed by acetyl-CoA synthetase: AMQ28_01295, AMQ28_08735.
- Acetaldehyde <=> Acetate. Acetaldehyde + NAD+ + H2O <=> Acetate + NADH + H+ (R00710, EC 1.2.1.3). Catalysed by aldehyde dehydrogenase (NAD+): AMQ28_01610.
- Acetaldehyde <=> Acetate. Acetaldehyde + NADP+ + H2O <=> Acetate + NADPH + H+ (R00711, EC 1.2.1.-). Catalysed by aldehyde dehydrogenase: AMQ28_13520.
- Pyruvate <=> Acetyl-CoA. Pyruvate + CoA + NAD+ <=> Acetyl-CoA + CO2 + NADH + H+ (R00209, EC 1.2.1.104). Catalysed by pyruvate dehydrogenase E1 component: aceE (AMQ28_08655); dihydrolipoyl dehydrogenase: AMQ28_12260; pyruvate dehydrogenase E2 component (dihydrolipoyllysine-residue acetyltransferase): AMQ28_08660.
- Pyruvate <=> (R)-Lactate. (R)-Lactate + NAD+ <=> Pyruvate + NADH + H+ (R00704, EC 1.1.1.28). Catalysed by D-lactate dehydrogenase (quinone): AMQ28_12670.
- Pyruvate <=> L-Cysteine. L-Cysteine + H2O <=> Hydrogen sulfide + Pyruvate + Ammonia (R00782, EC 4.4.1.13). Catalysed by cysteine-S-conjugate beta-lyase: AMQ28_10170.
- L-Cystine <=> Thiocysteine. L-Cystine + H2O <=> Pyruvate + Ammonia + Thiocysteine (R02408, EC 4.4.1.13). Catalysed by cysteine-S-conjugate beta-lyase: AMQ28_10170.
- L-Cysteate <=> 3-Sulfopyruvate. L-Cysteate + 2-Oxoglutarate <=> 3-Sulfopyruvate + L-Glutamate (R02433, EC 2.6.1.1). Catalysed by aspartate aminotransferase: AMQ28_12850.
- D-Alanine <=> D-Alanyl-D-alanine. ATP + 2 D-Alanine <=> ADP + Orthophosphate + D-Alanyl-D-alanine (R01150, EC 6.3.2.4). Catalysed by D-alanine-D-alanine ligase: AMQ28_08620.
- Pyruvate <=> Mercaptopyruvate. Mercaptopyruvate + Thioredoxin <=> Hydrogen sulfide + Pyruvate + Thioredoxin disulfide (R03105, EC 2.8.1.2). Catalysed by thiosulfate/3-mercaptopyruvate sulfurtransferase: AMQ28_08450.
- 3-Sulfinylpyruvate <=> 3-Sulfino-L-alanine. 3-Sulfino-L-alanine + 2-Oxoglutarate <=> 3-Sulfinylpyruvate + L-Glutamate (R02619, EC 2.6.1.1). Catalysed by aspartate aminotransferase: AMQ28_12850.
- L-Cysteine + [Enzyme]-cysteine <=> [Enzyme]-S-sulfanylcysteine. [Enzyme]-cysteine + L-Cysteine <=> [Enzyme]-S-sulfanylcysteine + L-Alanine (R07460, EC 2.8.1.7). Catalysed by cysteine desulfurase: AMQ28_14080.
- Pyruvate <=> (R)-Lactate. (R)-Lactate + Quinone <=> Pyruvate + Hydroquinone (R11591, EC 1.1.5.12). Catalysed by D-lactate dehydrogenase (quinone): AMQ28_12670.

Name of this pathway: Metabolic pathways - Acinetobacter sp. TTH0-4
KEGG pathway att01100
